One subsystem of iVnat (biosustain/iVnat), a genome-scale metabolic model of an organism or community that the file does not name: 6 reactions and 5 genes.
The model file names no subsystems; reactions are grouped by the subsystem or pathway that their identifiers have in BiGG, VMH, KEGG or MetaCyc, so a group may be only a fragment of its pathway.

- Taurochenodeoxycholate + H2O ⇌ Chenodiol + Taurine in the cytosol_0. chenodeoxycholoyltaurine amidohydrolase (EC 3.5.1.24, 3.5.1.74), encoded by PN96_RS14735 or PN96_RS14735_CDS_1.
- Glycochenodeoxycholate + H2O ⇌ Chenodiol + Glycine in the cytosol_0. Glycochenodeoxycholate amidohydrolase (EC 3.5.1.24), encoded by PN96_RS14735 or PN96_RS14735_CDS_1.
- Glycocholate + H2O ⇌ Glycine + Cholate in the cytosol_0. Glycocholate amidohydrolase (EC 3.5.1.24), encoded by PN96_RS14735 or PN96_RS14735_CDS_1.
- Taurocholate + H2O ⇌ Taurine + Cholate in the cytosol_0. Taurocholate amidohydrolase (EC 3.5.1.24), encoded by PN96_RS14735_CDS_1 or PN96_RS14735.
- 3alpha 7alpha 12alpha 24 Tetrahydroxy 5beta cholestanoyl CoA + NAD ⇌ NADH + H plus + 3alpha 7alpha 12alpha Trihydroxy 5beta 24 oxocholestanoyl CoA in the cytosol_0. 3alpha 7alpha 12alpha 24 tetrahydroxy 5beta cholestanoyl CoA NAD plus oxidoreductase (EC 1.1.1.35), encoded by PN96_RS02850 or PN96_RS13415 or PN96_RS18945_CDS_1.
- 3alpha 7alpha 24 Trihydroxy 5beta cholestanoyl CoA + NAD ⇌ NADH + H plus + 3alpha 7alpha Dihydroxy 5beta 24 oxocholestanoyl CoA in the cytosol_0. 3alpha 7alpha 24 trihydroxy 5beta cholestanoyl CoA NAD plus oxidoreductase (EC 1.1.1.35), encoded by PN96_RS13415 or PN96_RS02850 or PN96_RS18945_CDS_1.

Subsystem: Primary bile acid biosynthesis